One subsystem of Path2Models BMID000000140455, a genome-scale metabolic model of Intrasporangium calvum (strain ATCC 23552 / DSM 43043 / JCM 3097 / NBRC 12989 / 7 KIP): 17 reactions and 29 genes.
The model assigns no subsystems; reactions are grouped by the KEGG pathway of their KEGG reaction, so a group may be only a fragment of its pathway. Arrows are two-way because the pipeline did not curate directions.

1. CDP-diacylglycerol:L-serine 3-phosphatidyltransferase, EC 2.7.8.8
   H(+) + CMP + 3-sn-phosphatidyl-L-serine ⇌ a CDP-diacylglycerol + L-serine  (intracellular)
   Genes: Intca_1702 or MetaCyc_GH9U_1732_MONOMER
   KEGG R01800

2. CTP:phosphatidate cytidyltransferase, EC 2.7.7.41
   H(+) + diphosphate(3-) + a CDP-diacylglycerol ⇌ H(+) + a 1,2-diacylglycerol-3-phosphate + CTP(3-)  (intracellular)
   Genes: Intca_2265 or MetaCyc_GH9U_2306_MONOMER
   KEGG R01799

3. acyl-CoA:1-acyl-sn-glycerol-3-phosphate 2-O-acyltransferase, EC 2.3.1.51
   a 1,2-diacylglycerol-3-phosphate + CoA ⇌ 1-acyl-sn-glycerol 3-phosphate + acyl-CoA  (intracellular)
   Genes: Intca_0430 or Intca_1834 or Intca_1969 or MetaCyc_GH9U_1410_MONOMER or MetaCyc_GH9U_2006_MONOMER
   KEGG R02241

4. acyl-CoA:sn-glycerol-3-phosphate 1-O-acyltransferase, EC 2.3.1.15
   CoA + 1-acyl-sn-glycerol 3-phosphate ⇌ acyl-CoA + sn-glycerol 3-phosphate(2-)  (intracellular)
   Genes: Intca_1423
   KEGG R00851

5. sn-Glycero-3-phosphoethanolamine glycerophosphohydrolase, EC 3.1.4.2, 3.1.4.46
   H2O + sn-glycero-3-phosphoethanolamine zwitterion ⇌ H(+) + ethanolamine + sn-glycerol 3-phosphate(2-)  (intracellular)
   Genes: Intca_1356 or Intca_1668
   KEGG R01470

6. L-1-phosphatidylethanolamine:L-serine phosphatidyltransferase, EC 2.7.8.29
   ethanolamine + 3-sn-phosphatidyl-L-serine ⇌ sn-glycero-3-phosphoethanolamine zwitterion + L-serine  (intracellular)
   Genes: Intca_1701
   KEGG R07376

7. Phsophatidyl-L-serine carboxy-lyase, EC 4.1.1.65
   H(+) + 3-sn-phosphatidyl-L-serine ⇌ CO(2) + sn-glycero-3-phosphoethanolamine zwitterion  (intracellular)
   Genes: Intca_1701 or MetaCyc_GH9U_1731_MONOMER
   KEGG R02055

8. sn-Glycerol-3-phosphate:NAD+ 2-oxidoreductase, EC 1.1.1.261, 1.1.1.8, 1.1.1.94
   H(+) + NADH(2-) + glycerone phosphate ⇌ sn-glycerol 3-phosphate(2-) + NAD(+)  (intracellular)
   Genes: Intca_2325
   KEGG R00842

9. sn-Glycerol-3-phosphate:NADP+ 2-oxidoreductase, EC 1.1.1.261, 1.1.1.94
   H(+) + NADPH + glycerone phosphate ⇌ NADP(+) + sn-glycerol 3-phosphate(2-)  (intracellular)
   Genes: Intca_2325 or MetaCyc_GH9U_2366_MONOMER
   KEGG R00844

10. sn-Glycerol-3-phosphate:(acceptor) 2-oxidoreductase, EC 1.1.5.3, 1.1.99.5
   H(+) + sn-glycerol 3-phosphate(2-) + FAD ⇌ H(+) + FADH2 + glycerone phosphate  (intracellular)
   Genes: Intca_0983 or Intca_3419
   KEGG R00848

11. sn-Glycero-3-phosphocholine glycerophosphohydrolase, EC 3.1.4.2, 3.1.4.46
   H2O + L-alpha-glycerophosphocholine ⇌ H(+) + sn-glycerol 3-phosphate(2-) + choline  (intracellular)
   Genes: Intca_1356 or Intca_1668
   KEGG R01030

12. CDP-diacylglycerol:sn-glycerol-3-phosphate 3-phosphatidyltransferase, EC 2.7.8.5
   H(+) + CMP + 3-(3-sn-phosphatidyl)-sn-glycerol 1-phosphate ⇌ a CDP-diacylglycerol + sn-glycerol 3-phosphate(2-)  (intracellular)
   Genes: Intca_1824 or Intca_1866 or Intca_2175 or MetaCyc_GH9U_2216_MONOMER
   KEGG R01801

13. CDP-diacylglycerol:myo-inositol 3-phosphatidyltransferase, EC 2.7.8.11
   H(+) + CMP + a 1-phosphatidyl-1D-myo-inositol ⇌ myo-inositol + a CDP-diacylglycerol  (intracellular)
   Genes: MetaCyc_GH9U_1898_MONOMER
   KEGG R01802

14. CDP-diacylglycerol:phosphatidylglycerol 3-phosphatidyltransferase, EC 2.7.8.-, 2.7.8.5
   H(+) + CMP + a cardiolipin ⇌ a CDP-diacylglycerol + sn-glycerol 3-phosphate(2-)  (intracellular)
   Genes: MetaCyc_GH9U_685_MONOMER
   KEGG R02030

15. Phosphatidylglycerophosphate phosphohydrolase, EC 3.1.3.27
   H2O + 3-(3-sn-phosphatidyl)-sn-glycerol 1-phosphate ⇌ sn-glycerol 3-phosphate(2-) + phosphate  (intracellular)
   KEGG R02029

16. R07390, EC 2.7.8.-
   alditol + a cardiolipin ⇌ 2 sn-glycerol 3-phosphate(2-)  (intracellular)
   Genes: MetaCyc_GH9U_685_MONOMER
   KEGG R07390

17. ATP:1,2-diacylglycerol 3-phosphotransferase, EC 2.7.1.107
   H(+) + a 1,2-diacylglycerol-3-phosphate + ADP ⇌ ATP + 1,2-diacyl-sn-glycerol  (intracellular)
   Genes: MetaCyc_GH9U_182_MONOMER or MetaCyc_GH9U_1003_MONOMER or MetaCyc_GH9U_1813_MONOMER or MetaCyc_GH9U_3306_MONOMER or MetaCyc_GH9U_3497_MONOMER
   KEGG R02240

Genes: Intca_1702, MetaCyc_GH9U_1732_MONOMER, Intca_0430, Intca_1834, Intca_1969, MetaCyc_GH9U_1410_MONOMER, MetaCyc_GH9U_2006_MONOMER, Intca_1423, Intca_1356, Intca_1668, Intca_2325, MetaCyc_GH9U_2366_MONOMER, Intca_0983, Intca_3419, Intca_2265, MetaCyc_GH9U_2306_MONOMER, Intca_1701, MetaCyc_GH9U_1731_MONOMER, Intca_1824, Intca_1866, Intca_2175, MetaCyc_GH9U_2216_MONOMER, MetaCyc_GH9U_182_MONOMER, MetaCyc_GH9U_1003_MONOMER, MetaCyc_GH9U_1813_MONOMER, MetaCyc_GH9U_3306_MONOMER, MetaCyc_GH9U_3497_MONOMER, MetaCyc_GH9U_1898_MONOMER, MetaCyc_GH9U_685_MONOMER

Subsystem: Glycerophospholipid metabolism